Maltose and Maltodextrin Utilization in an organism or community that the file does not name
Subsystem of iLca334_548 (Fxe/biomodels), a genome-scale metabolic model of an organism or community that the file does not name. It holds 15 reactions and 9 genes.

reaction | equation | compartment | EC | gene rule | PMID
alpha-D-Glucoside glucohydrolase | H2O + Sucrose <-> D-Glucose + D-Fructose | cytoplasm | 3.2.1.10, 3.2.1.20, 3.2.1.48 | (peg938) or (peg416) | -
Maltose:orthophosphate 1-beta-D-glucosyltransferase | Phosphate + H+ + Maltose <-> D-Glucose + beta-D-Glucose 1-phosphate | cytoplasm | 2.4.1.8 | peg941 | -
Isomaltose 6-alpha-D-glucanohydrolase | H2O + Brachiose <-> 2 D-Glucose | cytoplasm | 3.2.1.10 | (peg938) or (peg416) | -
alpha,alpha-Trehalose:orthophosphate beta-D-glucosyltransferase | Phosphate + H+ + TRHL <-> D-Glucose + beta-D-Glucose 1-phosphate | cytoplasm | 2.4.1.64 | peg941 | -
Maltodextrin glucosidase (maltotriose) | H2O + Amylotriose <-> D-Glucose + Maltose | cytoplasm | 2.4.1.8, 3.2.1.20 | (peg938) or (peg416) | -
Maltodextrin glucosidase (maltotetraose) | H2O + Maltotetraose <-> D-Glucose + Amylotriose | cytoplasm | - | (peg938) or (peg416) | -
Maltodextrin glucosidase (maltopentaose) | H2O + Maltopentaose <-> D-Glucose + Maltotetraose | cytoplasm | - | (peg938) or (peg416) | -
Maltodextrin glucosidase (maltohexaose) | H2O + Maltohexaose <-> D-Glucose + Maltopentaose | cytoplasm | - | (peg938) or (peg416) | -
Maltodextrin glucosidase (maltoheptaose) | H2O + Maltoheptaose <-> D-Glucose + Maltohexaose | cytoplasm | - | (peg938) or (peg416) | -
alpha-D-Glucoside glucohydrolase | H2O + Maltose -> 2 D-Glucose | cytoplasm | 3.2.1.20 | (peg414 and peg416) or (peg938) | -
Acetyl-CoA:maltose O-acetyltransferase | Acetyl-CoA + Maltose -> CoA + Acetyl-maltose | cytoplasm | 2.3.1.79 | peg2342 | -
maltose transport via PEP:Pyr PTS | Phosphoenolpyruvate [cytoplasm] + Maltose [extracellular] <-> Pyruvate [cytoplasm] + maltose-6-phosphate [cytoplasm] | several | - | peg1729 and peg1730 and peg2612 | -
Maltotriose transport via ABC system | H2O [cytoplasm] + ATP [cytoplasm] + Amylotriose [extracellular] -> ADP [cytoplasm] + Phosphate [cytoplasm] + H+ [cytoplasm] + Amylotriose [cytoplasm] | several | 3.6.3.18 | peg950 | -
Maltodextrin glucosidase (dextrin) | 5 H2O + Dextrin -> 6 D-Glucose | cytoplasm | - | (peg938) or (peg416) | -
maltohexaose transport via ABC system | H2O [cytoplasm] + ATP [cytoplasm] + Maltohexaose [extracellular] -> ADP [cytoplasm] + Phosphate [cytoplasm] + H+ [cytoplasm] + Maltohexaose [cytoplasm] | several | - | peg950 | -